One subsystem of AGORA2 Ruminococcaceae nov ERR1022313, a genome-scale metabolic model of Ruminococcaceae nov ERR1022313, version 2.01: 8 reactions and 12 genes.

reaction | equation | compartment | EC | gene rule | PMID
acyl-carrier protein synthase | apoprotein + CoA → acyl carrier protein + H+ + adenosine 3,5-bismonophosphate(4-) | cytosol | 2.7.8.7 | ERR1022313.contigs.RAST.CDS.3886 or ERR1022313.contigs.RAST.CDS.5170 | -
2 dehydropantoate 2 reductase | 2-Dehydropantoate + H+ + NADPH ⇌ NADP+ + (R)-Pantoate | cytosol | 1.1.1.169 | ERR1022313.contigs.RAST.CDS.2234 or ERR1022313.contigs.RAST.CDS.1243 | -
Pantothenate Kinase | ATP + (R)-Pantothenate → D-4-Phosphopantothenate + ADP + H+ | cytosol | 2.7.1.33 | ERR1022313.contigs.RAST.CDS.1730 or ERR1022313.contigs.RAST.CDS.4624 or ERR1022313.contigs.RAST.CDS.2083 | -
Phosphopantothenate-Cysteine Ligase | D-4-Phosphopantothenate + ATP + L-cysteine → N-((R)-4-Phosphopantothenoyl)-L-cysteine + AMP + H+ + Diphosphate | cytosol | 6.3.2.-, 6.3.2.5 | ERR1022313.contigs.RAST.CDS.2604 or ERR1022313.contigs.RAST.CDS.5660 | -
Phosphopantothenoylcysteine Decarboxylase | N-((R)-4-Phosphopantothenoyl)-L-cysteine + H+ → CO2 + Pantetheine 4-phosphate | cytosol | 4.1.1.36 | (ERR1022313.contigs.RAST.CDS.5660 or ERR1022313.contigs.RAST.CDS.2604) and (ERR1022313.contigs.RAST.CDS.5660 or ERR1022313.contigs.RAST.CDS.2604) | -
Phosphopantetheine Adenylyltransferase (Ec 2.7.7.3) | ATP + H+ + Pantetheine 4-phosphate → Dephospho-CoA + Diphosphate | cytosol | - | ERR1022313.contigs.RAST.CDS.2132 or ERR1022313.contigs.RAST.CDS.3609 | -
Dephospho Coenzyme A Kinase | ATP + Dephospho-CoA → ADP + CoA + H+ | cytosol | 2.7.1.24 | ERR1022313.contigs.RAST.CDS.1427 | -
(R)-4-Phosphopantothenate:L-Cysteine Ligase Ec:6.3.2.5 | D-4-Phosphopantothenate + CTP + L-cysteine → N-((R)-4-Phosphopantothenoyl)-L-cysteine + CMP + H+ + Diphosphate | cytosol | 6.3.2.5 | ERR1022313.contigs.RAST.CDS.2604 or ERR1022313.contigs.RAST.CDS.5660 | -

Genes: ERR1022313.contigs.RAST.CDS.3886, ERR1022313.contigs.RAST.CDS.5170, ERR1022313.contigs.RAST.CDS.1427, ERR1022313.contigs.RAST.CDS.2234, ERR1022313.contigs.RAST.CDS.1243, ERR1022313.contigs.RAST.CDS.1730, ERR1022313.contigs.RAST.CDS.4624, ERR1022313.contigs.RAST.CDS.2083, ERR1022313.contigs.RAST.CDS.5660, ERR1022313.contigs.RAST.CDS.2604, ERR1022313.contigs.RAST.CDS.2132, ERR1022313.contigs.RAST.CDS.3609

Subsystem: CoA synthesis